Cardiolipin Biosynthesis CL(14:0/17:0/18:2(9Z,11Z)/18:2(9Z,11Z)) (SMP0274738)

Organism: Mus musculus
Category: Metabolite Pathway / Metabolic

Summary:
Cardiolipin (CL) is an important component of the inner mitochondrial membrane where it constitutes about 20% of the total lipid composition. It is essential for the optimal function of numerous enzymes that are involved in mitochondrial energy metabolism (Wikipedia). Cardiolipin biosynthesis occurs mainly in the mitochondria, but there also exists an alternative synthesis route for CDP-diacylglycerol that takes place in the endoplasmic reticulum. This second route may supplement this pathway. All membrane-localized enzymes are coloured dark green in the image. First, dihydroxyacetone phosphate (or glycerone phosphate) from glycolysis is used by the cytosolic enzyme glycerol-3-phosphate dehydrogenase [NAD(+)] to synthesize sn-glycerol 3-phosphate. Second, the mitochondrial outer membrane enzyme glycerol-3-phosphate acyltransferase esterifies an acyl-group to the sn-1 position of sn-glycerol 3-phosphate to form 1-acyl-sn-glycerol 3-phosphate (lysophosphatidic acid or LPA). Third, the enzyme 1-acyl-sn-glycerol-3-phosphate acyltransferase converts LPA into phosphatidic acid (PA or 1,2-diacyl-sn-glycerol 3-phosphate) by esterifying an acyl-group to the sn-2 position of the glycerol backbone. PA is then transferred to the inner mitochondrial membrane to continue cardiolipin synthesis. Fourth, magnesium-dependent phosphatidate cytidylyltransferase catalyzes the conversion of PA into CDP-diacylglycerol. Fifth, CDP-diacylglycerol--glycerol-3-phosphate 3-phosphatidyltransferase synthesizes phosphatidylglycerophosphate (PGP). Sixth, phosphatidylglycerophosphatase and protein-tyrosine phosphatase dephosphorylates PGP to form phosphatidylglycerol (PG). Last, cardiolipin synthase catalyzes the synthesis of cardiolipin by transferring a phosphatidyl group from a second CDP-diacylglycerol to PG. It requires a divalent metal cation cofactor.

References:
PMID 3027100, PMID 3755721, PMID 3015943, PMID 1721057, PMID 16682971, PMID 16141072